R_gnavus (DriesClose/Validation-PaRMMoSaHN): L-ornithine biosynthesis I
Organism: an organism or community that the file does not name
5 reactions and 4 genes.

1. Acetyl-CoA:L-glutamate N-acetyltransferase (rxn00192_c0), EC 2.3.1.1
   L-Glutamate + Acetyl-CoA -> H+ + CoA + N-Acetyl-L-glutamate  (cytosol)
   Genes: BPNJPA_09915

2. ATP:N-acetyl-L-glutamate 5-phosphotransferase (rxn01917_c0), EC 2.7.2.8
   ATP + N-Acetyl-L-glutamate <-> ADP + n-acetylglutamyl-phosphate  (cytosol)
   Genes: BPNJPA_09910

3. N-acetyl-L-glutamate-5-semialdehyde:NADP+ 5-oxidoreductase (phosphrylating) (rxn02465_c0), EC 1.2.1.38
   Phosphate + NADP + 2-Acetamido-5-oxopentanoate <-> H+ + NADPH + n-acetylglutamyl-phosphate  (cytosol)
   Genes: BPNJPA_09925

4. N2-Acetyl-L-ornithine amidohydrolase (rxn00469_c0), EC 3.5.1.16
   H2O + N-Acetylornithine <-> Acetate + Ornithine  (cytosol)
   Genes: BPNJPA_01475

5. N-acetyl-L-citrulline amidohydrolase (rxn15972_c0), EC 3.5.1.16
   H2O + N-Acetyl-L-citrulline <-> Acetate + Citrulline  (cytosol)
   Genes: BPNJPA_01475